Cardiolipin Biosynthesis CL(a-15:0/21:0/a-21:0/25:0) (SMP0252985)

Organism: Homo sapiens
Category: Metabolite Pathway / Metabolic

Description
Cardiolipin (CL) is an important component of the inner mitochondrial membrane where it constitutes about 20% of the total lipid composition. It is essential for the optimal function of numerous enzymes that are involved in mitochondrial energy metabolism (Wikipedia). Cardiolipin biosynthesis occurs mainly in the mitochondria, but there also exists an alternative synthesis route for CDP-diacylglycerol that takes place in the endoplasmic reticulum. This second route may supplement this pathway. All membrane-localized enzymes are coloured dark green in the image. First, dihydroxyacetone phosphate (or glycerone phosphate) from glycolysis is used by the cytosolic enzyme glycerol-3-phosphate dehydrogenase [NAD(+)] to synthesize sn-glycerol 3-phosphate. Second, the mitochondrial outer membrane enzyme glycerol-3-phosphate acyltransferase esterifies an acyl-group to the sn-1 position of sn-glycerol 3-phosphate to form 1-acyl-sn-glycerol 3-phosphate (lysophosphatidic acid or LPA). Third, the enzyme 1-acyl-sn-glycerol-3-phosphate acyltransferase converts LPA into phosphatidic acid (PA or 1,2-diacyl-sn-glycerol 3-phosphate) by esterifying an acyl-group to the sn-2 position of the glycerol backbone. PA is then transferred to the inner mitochondrial membrane to continue cardiolipin synthesis. Fourth, magnesium-dependent phosphatidate cytidylyltransferase catalyzes the conversion of PA into CDP-diacylglycerol. Fifth, CDP-diacylglycerol--glycerol-3-phosphate 3-phosphatidyltransferase synthesizes phosphatidylglycerophosphate (PGP). Sixth, phosphatidylglycerophosphatase and protein-tyrosine phosphatase dephosphorylates PGP to form phosphatidylglycerol (PG). Last, cardiolipin synthase catalyzes the synthesis of cardiolipin by transferring a phosphatidyl group from a second CDP-diacylglycerol to PG. It requires a divalent metal cation cofactor.

Proteins
Glycerol-3-phosphate dehydrogenase [NAD(+)], cytoplasmic (GPD1, P21695); 1-Acyl-sn-glycerol-3-phosphate acyltransferase epsilon (AGPAT5, Q9NUQ2); Phosphatidate cytidylyltransferase 2 (CDS2, O95674); CDP-diacylglycerol--glycerol-3-phosphate 3-phosphatidyltransferase, mitochondrial (PGS1, Q32NB8); Phosphatidylglycerophosphatase and protein-tyrosine phosphatase 1 (PTPMT1, Q8WUK0); Cardiolipin synthase (CRLS1, Q9UJA2); Glycerol-3-phosphate acyltransferase

Genes in the diagram
GPAM

Metabolites
Anteisopentadecanoyl-CoA; Coenzyme A; Cytidine monophosphate; Cytidine triphosphate; Dihydroxyacetone phosphate; Glycerol 3-phosphate; Heneicosanoyl-CoA; Hydrogen Ion; NAD; NADH; PG(16:0/16:0); Phosphate; Pyrophosphate; Water

Reactions among these elements
1. Dihydroxyacetone phosphate + NADH => Glycerol 3-phosphate + NAD; catalysed by Glycerol-3-phosphate dehydrogenase [NAD(+)], cytoplasmic (GPD1)

References
PMID 16678169, PMID 21173190, PMID 22409430, PMID 18238778, PMID 16460752, PMID 24549054, PMID 7772607, PMID 14702039, PMID 17974005